One subsystem of iCN718 strain model 1096995.4, a genome-scale metabolic model of Acinetobacter baumannii strain 1096995.4: 14 reactions and 16 genes.

reaction | equation | compartment | EC | gene rule | PMID
GTP cyclohydrolase I | GTP C10H12N5O14P3 + H2O => 2-Amino-4-hydroxy-6-(erythro-1,2,3-trihydroxypropyl)dihydropteridine triphosphate + Formate + H+ | cytosol | 3.5.4.16 | ABAYE1113 | -
6-pyruvoyltetrahydropterin synthase | 2-Amino-4-hydroxy-6-(erythro-1,2,3-trihydroxypropyl)dihydropteridine triphosphate => 6-Pyruvoyl-5,6,7,8-tetrahydropterin + Inorganic triphosphate | cytosol | 4.2.3.12 | ABAYE2067 | -
Alkaline phosphatase  Dihydroneopterin | 2-Amino-4-hydroxy-6-(erythro-1,2,3-trihydroxypropyl)dihydropteridine triphosphate + 3 H2O <=> Dihydroneopterin + 2 H+ + 3 Phosphate | cytosol | 3.1.3.1 | ABAYE0811 | -
Dihydroneopterin aldolase | Dihydroneopterin <=> 2 Amino 4 hydroxy 6 hydroxymethyl 7 8 dihydropteridine C7H9N5O2 + Glycolaldehyde | cytosol | - | ABAYE1417 | -
2-amino-4-hydroxy-6-hydroxymethyldihydropteridine diphosphokinase | 2 Amino 4 hydroxy 6 hydroxymethyl 7 8 dihydropteridine C7H9N5O2 + ATP C10H12N5O13P3 => 2 Amino 4 hydroxy 6 hydroxymethyl 7 8 dihydropteridine diphosphate C7H8N5O8P2 + AMP C10H12N5O7P + H+ | cytosol | - | ABAYE1418 or ABAYE3176 | -
DHPSSS | 2 Amino 4 hydroxy 6 hydroxymethyl 7 8 dihydropteridine diphosphate C7H8N5O8P2 + 4-Aminobenzoate => Dihydropteroate | cytosol | - | ABAYE0807 or ABAYE3568 or ABAYE3612 or ABAYE3616 | -
Dihydrofolate synthase | ATP C10H12N5O13P3 + Dihydropteroate + L-Glutamate => ADP C10H12N5O10P2 + 7,8-Dihydrofolate + H+ + Phosphate | cytosol | 6.3.2.12, 6.3.2.17 | ABAYE0615 | -
Dihydropteroate synthase | 2 Amino 4 hydroxy 6 hydroxymethyl 7 8 dihydropteridine C7H9N5O2 + 4-Aminobenzoate => Dihydropteroate + H2O | cytosol | - | ABAYE0807 or ABAYE3568 or ABAYE3612 or ABAYE3616 | -
Dihydroneopterin monophosphate dephosphorylase | Dihydroneopterin monophosphate + H2O => Dihydroneopterin + Phosphate | cytosol | 3.6.1, 3.6.1.- | ABAYE3429 | -
4-amino-4-deoxychorismate synthase | Chorismate + L-Glutamine => 4-amino-4-deoxychorismate + L-Glutamate | cytosol | 2.6.1.85 | ABAYE0931 | -
4-aminobenzoate synthase | 4-amino-4-deoxychorismate => 4-Aminobenzoate + H+ + Pyruvate | cytosol | 4.1.3.38 | ABAYE3129 | -
Dihydrofolate:NAD+ oxidoreductase | Folate + H+ + NADH => 7,8-Dihydrofolate + NAD+ | cytosol | 1.5.1.3 | ABAYE3315 or ABAYE3644 | -
5,6,7,8-Tetrahydrofolate:NAD+ oxidoreductase | Folate + 2 H+ + 2 NADH => 2 NAD+ + 5,6,7,8-Tetrahydrofolate | cytosol | 1.5.1.3 | ABAYE3315 or ABAYE3644 | -
5,6,7,8-Tetrahydrofolate:NADP+ oxidoreductase | Folate + 2 H+ + 2 NADPH => 2 NADP+ + 5,6,7,8-Tetrahydrofolate | cytosol | 1.5.1.3 | ABAYE3315 or ABAYE3644 | -

Subsystem: Folate biosynthesis